A KEGG organism pathway
Organism: Streptococcus mutans UA159-FR (Prokaryotes > Bacteria > Bacilli > Streptococcus)
Derived from the reference map by orthology, which does not show that the pathway is active here.

Reaction sequence 1 (genes listed for only part of it):
1) L-Aspartate => 4-Phospho-L-aspartate. ATP + L-Aspartate <=> ADP + 4-Phospho-L-aspartate (R00480, EC 2.7.2.4). Catalysed by aspartate kinase: lysC (SMUFR_1524).
2) 4-Phospho-L-aspartate => L-Aspartate 4-semialdehyde. L-Aspartate 4-semialdehyde + Orthophosphate + NADP+ <=> 4-Phospho-L-aspartate + NADPH + H+ (R02291, EC 1.2.1.11). Catalysed by aspartate-semialdehyde dehydrogenase: asd (SMUFR_0861).
3) L-Aspartate 4-semialdehyde <=> L-Homoserine. L-Homoserine + NAD+ <=> L-Aspartate 4-semialdehyde + NADH + H+ (R01773, EC 1.1.1.3). Catalysed by homoserine dehydrogenase: SMUFR_0839. Alternatively: L-Homoserine + NADP+ <=> L-Aspartate 4-semialdehyde + NADPH + H+ (R01775, EC 1.1.1.3). Catalysed by homoserine dehydrogenase: SMUFR_0839.
4) L-Homoserine <=> O-Succinyl-L-homoserine. Succinyl-CoA + L-Homoserine <=> CoA + O-Succinyl-L-homoserine (R01777, EC 2.3.1.46). Catalysed by homoserine O-succinyltransferase/O-acetyltransferase: SMUFR_1272.
5) O-Succinyl-L-homoserine => L-Cystathionine. O-Succinyl-L-homoserine + L-Cysteine <=> L-Cystathionine + Succinate (R03260, EC 2.5.1.48). Catalysed by cystathionine gamma-synthase: SMUFR_1457.
6) From the product of step 3: L-Homoserine => O-Phospho-L-homoserine. ATP + L-Homoserine <=> ADP + O-Phospho-L-homoserine (R01771, EC 2.7.1.39). Catalysed by homoserine kinase: thrB1 (SMUFR_0840).
7) O-Phospho-L-homoserine => L-Cystathionine. Reaction R13363. No gene is listed for this step.
8) L-Cystathionine => L-Homocysteine. L-Cystathionine + H2O <=> L-Homocysteine + Ammonia + Pyruvate (R01286, EC 4.4.1.13). Catalysed by cysteine-S-conjugate beta-lyase: SMUFR_1456.
9) L-Homocysteine => L-Methionine. 5-Methyltetrahydrofolate + L-Homocysteine <=> Tetrahydrofolate + L-Methionine (R00946, EC 2.1.1.13). Catalysed by methionine synthase / methylenetetrahydrofolate reductase (NADH): mmuM (SMUFR_0762). Alternatively: 5-Methyltetrahydropteroyltri-L-glutamate + L-Homocysteine <=> Tetrahydropteroyltri-L-glutamate + L-Methionine (R04405, EC 2.1.1.14). Catalysed by 5-methyltetrahydropteroyltriglutamate--homocysteine methyltransferase: metE (SMUFR_0761).

Reaction sequence 2:
1) L-Serine <=> O-Acetyl-L-serine. L-Serine + Acetyl-CoA <=> O-Acetyl-L-serine + CoA (R00586, EC 2.3.1.30). Catalysed by serine O-acetyltransferase: cysE (SMUFR_0129).
2) O-Acetyl-L-serine + Hydrogen sulfide => L-Cysteine. O-Acetyl-L-serine + Hydrogen sulfide <=> L-Cysteine + Acetate (R00897, EC 2.5.1.47). Catalysed by cysteine synthase: cysK (SMUFR_0426).

Reaction sequence 3 (genes listed for only part of it):
1) L-Methionine => S-Adenosyl-L-methionine. Orthophosphate + Diphosphate + S-Adenosyl-L-methionine <=> ATP + L-Methionine + H2O (R00177, EC 2.5.1.6). Catalysed by S-adenosylmethionine synthetase: SMUFR_1365.
2) S-Adenosyl-L-methionine => S-Adenosyl-L-homocysteine. Reaction R10404. No gene is listed for this step.
3) S-Adenosyl-L-homocysteine => S-Ribosyl-L-homocysteine. S-Adenosyl-L-homocysteine + H2O <=> S-Ribosyl-L-homocysteine + Adenine (R00194, EC 3.2.2.9). Catalysed by adenosylhomocysteine nucleosidase: SMUFR_1418.
4) S-Ribosyl-L-homocysteine => L-Homocysteine. S-Ribosyl-L-homocysteine <=> (S)-4,5-Dihydroxypentane-2,3-dione + L-Homocysteine (R01291, EC 4.4.1.21). Catalysed by S-ribosylhomocysteine lyase: luxS (SMUFR_0407).
5) L-Homocysteine => L-Cystathionine. Reaction R10305. No gene is listed for this step.
6) L-Cystathionine <=> L-Cysteine. Reaction R01001. No gene is listed for this step.

Further reactions:
* 5'-Methylthioadenosine => 5-Methylthio-D-ribose. 5'-Methylthioadenosine + H2O <=> Adenine + 5-Methylthio-D-ribose (R01401, EC 3.2.2.9). Catalysed by adenosylhomocysteine nucleosidase: SMUFR_1418.
* Methanethiol => L-Methionine. O-Acetyl-L-homoserine + Methanethiol <=> L-Methionine + Acetate (R00651, EC 2.5.1.49). Catalysed by O-acetylhomoserine (thiol)-lyase: SMUFR_1027.
* L-Homocysteine => L-Methionine. S-Methyl-L-methionine + L-Homocysteine <=> 2 L-Methionine (R11063, EC 2.1.1.10). Catalysed by homocysteine S-methyltransferase: mmuM (SMUFR_0829).
* L-Homoserine => O-Acetyl-L-homoserine. Acetyl-CoA + L-Homoserine <=> CoA + O-Acetyl-L-homoserine (R01776, EC 2.3.1.31). Catalysed by homoserine O-succinyltransferase/O-acetyltransferase: SMUFR_1272.
* O-Acetyl-L-homoserine => L-Homocysteine. O-Acetyl-L-homoserine + Hydrogen sulfide <=> L-Homocysteine + Acetate (R01287, EC 2.5.1.49). Catalysed by O-acetylhomoserine (thiol)-lyase: SMUFR_1027.
* O-Acetyl-L-homoserine => L-Homocysteine. O-Acetyl-L-homoserine + Thiosulfate + Thioredoxin + H+ <=> L-Homocysteine + Sulfite + Thioredoxin disulfide + Acetate (R02026). Catalysed by cystathionine gamma-synthase: SMUFR_1457; O-acetylhomoserine (thiol)-lyase: SMUFR_1027.
* O-Acetyl-L-homoserine => L-Cystathionine. O-Acetyl-L-homoserine + L-Cysteine <=> L-Cystathionine + Acetate (R03217, EC 2.5.1.48). Catalysed by cystathionine gamma-synthase: SMUFR_1457.
* O-Succinyl-L-homoserine => 2-Oxobutanoate. O-Succinyl-L-homoserine + H2O <=> 2-Oxobutanoate + Succinate + Ammonia (R00999, EC 2.5.1.48). Catalysed by cystathionine gamma-synthase: SMUFR_1457.
* 2-Oxobutanoate <=> (S)-2-Aminobutanoate. (S)-2-Aminobutanoate + 2-Oxoglutarate <=> 2-Oxobutanoate + L-Glutamate (R10991, EC 2.6.1.42). Catalysed by branched-chain amino acid aminotransferase: SMUFR_1052.
* O-Succinyl-L-homoserine => L-Homocysteine. O-Succinyl-L-homoserine + Hydrogen sulfide <=> L-Homocysteine + Succinate (R01288, EC 2.5.1.48). Catalysed by cystathionine gamma-synthase: SMUFR_1457.
* L-Cysteine <=> Pyruvate. L-Cysteine + H2O <=> Hydrogen sulfide + Pyruvate + Ammonia (R00782, EC 4.4.1.13). Catalysed by cysteine-S-conjugate beta-lyase: SMUFR_1456.
* Mercaptopyruvate => 3-Mercaptolactate. 3-Mercaptolactate + NAD+ <=> Mercaptopyruvate + NADH + H+ (R03104, EC 1.1.1.27). Catalysed by L-lactate dehydrogenase: ldh (SMUFR_0973).
* L-Cysteine <=> D-Cysteine (R00903, EC 5.1.1.10). Catalysed by amino-acid racemase: SMUFR_0047.
* L-Cystine => Thiocysteine. L-Cystine + H2O <=> Pyruvate + Ammonia + Thiocysteine (R02408, EC 4.4.1.13). Catalysed by cysteine-S-conjugate beta-lyase: SMUFR_1456.
* O-Phospho-L-serine <=> 3-Phosphonooxypyruvate. O-Phospho-L-serine + 2-Oxoglutarate <=> 3-Phosphonooxypyruvate + L-Glutamate (R04173, EC 2.6.1.52). Catalysed by phosphoserine aminotransferase: SMUFR_1438.
* 3-Phosphonooxypyruvate <=> 3-Phospho-D-glycerate. 3-Phospho-D-glycerate + NAD+ <=> 3-Phosphonooxypyruvate + NADH + H+ (R01513, EC 1.1.1.95). Catalysed by D-3-phosphoglycerate dehydrogenase / 2-oxoglutarate reductase: SMUFR_1436.
* O-Phospho-L-serine => L-Cysteine. O-Phospho-L-serine + Hydrogen sulfide <=> L-Cysteine + Orthophosphate (R07274, EC 2.5.1.47). Catalysed by cysteine synthase: cysK.
* L-Methionine S-oxide => L-Methionine. L-Methionine + Thioredoxin disulfide + H2O <=> L-Methionine S-oxide + Thioredoxin (R02025, EC 1.8.4.14). Catalysed by L-methionine (R)-S-oxide reductase: SMUFR_1373.

Name of this pathway: Cysteine and methionine metabolism - Streptococcus mutans UA159-FR
KEGG pathway smua00270
Class: Metabolism > Amino acid metabolism

Cysteine and methionine are sulfur-containing amino acids. Cysteine is synthesized from serine through different pathways in different organism groups. In bacteria and plants, cysteine is converted from serine (via acetylserine) by transfer of hydrogen sulfide. In animals, methionine-derived homocysteine is used as sulfur source and its condensation product with serine (cystathionine) is converted to cysteine. Cysteine is metabolized to pyruvate in multiple routes. Methionine is an essential amino acid, which animals cannot synthesize. In bacteria and plants, methionine is synthesized from aspartate. S-Adenosylmethionine (SAM), synthesized from methionine and ATP, is a methyl group donor in many important transfer reactions including DNA methylation for regulation of gene expression. SAM may also be used to regenerate methionine in the methionine salvage pathway.

Modules complete in this genome:
* Cysteine biosynthesis, serine => cysteine (M00021)
* Methionine biosynthesis, aspartate => homoserine => methionine (M00017)
